One subsystem of Leptolyngbya_sp.O-77 (paromita98/RECONSTRUCTION-OF-GENOME-SCALE-METABOLIC-MODEL), a genome-scale metabolic model of an organism or community that the file does not name: 6 reactions and 2 genes.

reaction | equation | compartment | EC | gene rule | PMID
Ethanol:NADP+ oxidoreductase | NADP + Ethanol ⇌ H+ + NADPH + Acetaldehyde | cytosol | 1.1.1.2 | NZ_AP017367_1_4647411_4644808 | -
Glycerol:NADP+ oxidoreductase | NADP + Glycerol ⇌ H+ + NADPH + D-Glyceraldehyde | cytosol | 1.1.1.2 | NZ_AP017367_1_4647411_4644808 | -
butanal:NAD+ oxidoreductase (CoA-acylating) | NAD + CoA + Butanal ⇌ H+ + NADH + Butyryl-CoA | cytosol | 1.2.1.57 | NZ_AP017367_1_4647429_4644829 | -
butanal:NADP+ oxidoreductase (CoA-acylating) | NADP + CoA + Butanal ⇌ H+ + NADPH + Butyryl-CoA | cytosol | 1.2.1.57 | NZ_AP017367_1_4647429_4644829 | -
indole-3-ethanol:NADP+ oxidoreductase | NADP + Tryptophol ⇌ H+ + NADPH + Indoleacetaldehyde | cytosol | 1.1.1.2 | NZ_AP017367_1_4647411_4644808 | -
6-Hydroxyhexanoate:NADP+ oxidoreductase | NADP + 6-Hydroxyhexanoate ⇌ H+ + NADPH + 6-Oxohexanoate | cytosol | 1.1.1.2 | NZ_AP017367_1_4647411_4644808 | -

Subsystem: pyruvate fermentation to butanol I